Lysine Metabolism in an organism or community that the file does not name
Subsystem of P. fluorescens SBW25 genome-scale model (Fxe/biomodels), a genome-scale metabolic model of an organism or community that the file does not name. It holds 5 reactions.

reaction | equation | compartment | EC | gene rule | PMID
MVRXN_246: 5-aminopentanamide amidohydrolase | 5-aminopentanamide + H2O => 5-aminopentanoate + ammonia | cytoplasm | 3.5.1.30 | - | -
MVRXN_247: 5-aminopentanoate:2-oxoglutarate aminotransferase | 5-aminopentanoate + alpha-ketoglutarate <=> 5-oxopentanoate + L-glutamate | cytoplasm | 2.6.1.48 | - | -
MVRXN_249: glutaryl-CoA synthetase | ATP + CoA + glutarate => ADP + glutaryl-CoA + phosphate | cytoplasm | 6.2.1.6 | - | -
MVRXN_250: Glutaryl-CoA dehydrogenase | FAD + glutaryl-CoA + H+ => CO2 + crotonyl-CoA + FADH2 | cytoplasm | 1.3.99.7 | - | -
MVRXN_251: lysine decarboxylase | H+ + L-lysine => cadaverine + CO2 | cytoplasm | 4.1.1.18 | - | -